L-valine degradation III (oxidative Stickland reaction) in an organism or community that the file does not name
Subsystem of myb71 (jotech/gapseq), a genome-scale metabolic model of an organism or community that the file does not name. It holds 3 reactions and 3 genes.

- 2-Oxoglutarate + L-Leucine ⇌ L-Glutamate + 4MOP in the cytosol. L-Leucine:2-oxoglutarate aminotransferase (EC 2.6.1.42), encoded by MYb71_1_1844 or MYb71_3_143 or MYb71_3_69.
- 2-Oxoglutarate + L-Valine ⇌ L-Glutamate + 3-Methyl-2-oxobutanoate in the cytosol. L-Valine:2-oxoglutarate aminotransferase (EC 2.6.1.42), encoded by MYb71_1_1844 or MYb71_3_143 or MYb71_3_69.
- 2-Oxoglutarate + L-Isoleucine ⇌ L-Glutamate + 3MOP in the cytosol. L-Isoleucine:2-oxoglutarate aminotransferase (EC 2.6.1.42), encoded by MYb71_1_1844 or MYb71_3_143 or MYb71_3_69.